# Nitrogen cycle - Thermomonospora curvata
KEGG pathway tcu01310
Organism: Thermomonospora curvata (Prokaryotes > Bacteria > Actinomycetota > Thermomonospora)
The steps and any description are KEGG's general ones. This genome's genes are matched to them by orthology.
Class: Pathway map

[Assimilatory nitrate reduction, nitrate => ammonia (module M00531, partly present)]
Step 1: Nitrate => Nitrite. Nitrite + Acceptor + H2O <=> Nitrate + Reduced acceptor (R00798, EC 1.7.99.-). Catalysed by assimilatory nitrate reductase electron transfer subunit: Tcur_2413; assimilatory nitrate reductase catalytic subunit: Tcur_2414.
Step 2: Nitrite => Ammonia. Ammonia + 3 NAD+ + 2 H2O <=> Nitrite + 3 NADH + 3 H+ (R00787, EC 1.7.1.15). Catalysed by nitrite reductase (NADH) large subunit: Tcur_2412; nitrite reductase (NADH) small subunit: Tcur_2411.
